One subsystem of Oscillatoria-nigro-viridis (paromita98/RECONSTRUCTION-OF-GENOME-SCALE-METABOLIC-MODEL), a genome-scale metabolic model of an organism or community that the file does not name: 11 reactions and 5 genes.

1. Ferrocytochrome-c:oxygen oxidoreductase, EC 1.9.3.1
   4 H+ + O2 + 4 Cytochrome c2+ → 2 H2O + 4 Cytochrome c3+  (cytosol)
   Genes: (NC_019729_1_1496171_1494540 or NC_019729_1_3083782_3085575) and NC_019729_1_3082705_3083574

2. Plastoquinol:oxidized-plastocyanin oxidoreductase, EC 7.1.1.6, 1.10.9.1
   Plastoquinol-1 + 2 Oxidized plastocyanin → 2 H+ + 2 Reduced plastocyanin + Plastoquinone-1  (cytosol)
   Genes: NC_019729_1_1654242_1653712

3. Plastoquinol:oxidized-plastocyanin oxidoreductase, EC 7.1.1.6, 1.10.9.1
   2 Oxidized plastocyanin + Plastoquinol-9 → 2 H+ + 2 Reduced plastocyanin + Plastoquinone A  (cytosol)
   Genes: NC_019729_1_1654242_1653712

4. plastoquinol-plastocyanin reductase, EC 7.1.1.6, 1.10.9.1
   2 H+ [cytosol] + 2 Oxidized-Plastocyanins [cytosol] + (all-E)-2,3-dimethyl-5-(3,7,11,15,19,23,27,31,35-nonamethyl-2,6,10,14,18,22,26,30,34-hexatricontanonaenyl)-1,4-benzenediol [cytosol] → 4 H+ [extracellular space] + (all-E)-2,3-dimethyl-5-(3,7,11,15,19,23,27,31,35-nonamethyl-2,6,10,14,18,22,26,30,34-hexatricontanonaenyl)-2,5-cyclohexadiene-1-4-dione [cytosol] + 2 Plastocyanin-Reduced [cytosol]
   Genes: NC_019729_1_1654242_1653712

5. plastoquinol-plastocyanin reductase, EC 7.1.1.6, 1.10.9.1
   2 Oxidized-Plastocyanins + plastoquinol A → 4 H+ + Plastoquinone A + 2 Plastocyanin-Reduced  (cytosol)
   Genes: NC_019729_1_1654242_1653712

6. fumarate reductase, EC 1.3.5.1
   Fumarate + Menaquinol 8 → Succinate + Menaquinone 8  (cytosol)

7. fumarate reductase complex (i.e. FRD, involved in anaerobic respiration, repressed in aerobic respiration), EC 1.3.5.1
   Succinate + Ubiquinone-8 → Fumarate + Ubiquinol-8  (cytosol)
   Genes: NC_019729_1_870793_869066

8. fumarate reductase, EC 1.3.5.1
   Fumarate + 2-Demethylmenaquinol 8 → Succinate + 2-Demethylmenaquinone 8  (cytosol)

9. Succinic dehydrogenase, EC 1.3.5.1
   Succinate + Ubiquinone-6 → Fumarate + Ubiquinol-6  (cytosol)
   Genes: NC_019729_1_870793_869066

10. succinate dehydrogenase (menaquinol 7:0 proton), EC 1.3.5.1
   Fumarate [cytosol] + mql7 [extracellular space] ⇌ Succinate [cytosol] + Menaquinone 7 [extracellular space]

11. succinate dehydrogenase (methylmenaquinol 7: 0proton), EC 1.3.5.1
   Fumarate [cytosol] + methymenaquinol 7 [extracellular space] → Succinate [cytosol] + methylmenaquinone 7 [extracellular space]

Genes: NC_019729_1_1496171_1494540, NC_019729_1_3083782_3085575, NC_019729_1_3082705_3083574, NC_019729_1_870793_869066, NC_019729_1_1654242_1653712

Subsystem: succinate to chytochrome c oxidase via cytochrome c6